Propanoate metabolism in an organism or community that the file does not name
Subsystem of BF_BR_Cellulose (itsamit/BovineGut), a genome-scale metabolic model of an organism or community that the file does not name. It holds 19 reactions and 19 genes.
The model file names no subsystems; reactions are grouped by the subsystem or pathway that their identifiers have in BiGG, VMH, KEGG or MetaCyc, so a group may be only a fragment of its pathway.

reaction | equation | compartment | EC | gene rule | PMID
(S)-2-Methyl-3-oxopropanoyl-CoA:pyruvate carboxyltransferase | D-methylmalonyl-CoA + Pyruvate <=> Propionyl-CoA + Oxaloacetate | c0br | 2.1.3.1 | fig|6666666.1104739.peg.241 | -
Malonyl CoA pyruvate carboxytransferase | Pyruvate + Malonyl-CoA <=> Acetyl-CoA + Oxaloacetate | c0br | 2.1.3.1 | fig|6666666.1104739.peg.241 | -
propanoyl CoA formate C propanoyltransferase | CoA + 2-Oxobutyrate <=> Formate + Propionyl-CoA | c0br | 2.3.1.-, 2.3.1.54 | fig|6666666.1104739.peg.449 | -
propanoyl CoA phosphate propanoyltransferase | Phosphate + Propionyl-CoA <=> Propionyl phosphate + CoA | c0br | 2.3.1.-, 2.3.1.222, 2.3.1.8 | fig|6666666.1104739.peg.158 | -
ATP propanoate phosphotransferase | Propionate + ATP <=> ADP + Propionyl phosphate | c0br | 2.7.2.1, 2.7.2.15 | fig|6666666.1104739.peg.159 | -
3 oxopropanoate NADP plus oxidoreductase CoA malonylating | 3-Oxopropanoate + NADP + CoA <=> NADPH + H+ + Malonyl-CoA | c0br | 1.2.1.-, 1.2.1.18, 1.2.1.75 | fig|6666666.1104739.peg.1038 | -
Propane-1,2-diol:NAD+ oxidoreductase | 1,2-Propanediol + NAD <=> L-Lactaldehyde + NADH + H+ | c0br | 1.1.1.77 | fig|6666666.1104739.peg.872 or fig|6666666.1104739.peg.872 | -
(2S,3R)-3-Hydroxybutane-1,2,3-tricarboxylate hydro-lyase | Methylisocitrate <=> cis-2-Methylaconitate + H2O | c0br | 4.2.1.99 | fig|6666666.1104739.peg.520 | -
2-Hydroxybutyrate:NAD+ oxidoreductase | 2-Hydroxybutyrate + NAD <=> NADH + H+ + 2-Oxobutyrate | c0br | 1.1.1.27 | fig|6666666.1104739.peg.590 | -
(S)-2-Methyl-3-oxopropanoyl-CoA:pyruvate carboxyltransferase | D-methylmalonyl-CoA + Pyruvate <=> Propionyl-CoA + Oxaloacetate | c0bf | 2.1.3.1 | fig|6666666.1032887.peg.942 | -
Malonyl CoA pyruvate carboxytransferase | Malonyl-CoA + Pyruvate <=> Acetyl-CoA + Oxaloacetate | c0bf | 2.1.3.1 | fig|6666666.1032887.peg.942 | -
propanoyl CoA formate C propanoyltransferase | CoA + 2-Oxobutyrate <=> Formate + Propionyl-CoA | c0bf | 2.3.1.-, 2.3.1.54 | fig|6666666.1032887.peg.2820 | -
propanoyl CoA phosphate propanoyltransferase | Phosphate + Propionyl-CoA <=> Propionyl phosphate + CoA | c0bf | 2.3.1.-, 2.3.1.222, 2.3.1.8 | fig|6666666.1032887.peg.539 | -
ATP propanoate phosphotransferase | ATP + Propionate <=> ADP + Propionyl phosphate | c0bf | 2.7.2.1, 2.7.2.15 | fig|6666666.1032887.peg.540 | -
S methylmalonyl CoA carboxy lyase propanoyl CoA forming | H+ + D-methylmalonyl-CoA => CO2 + Propionyl-CoA | c0bf | 4.1.1.41, 4.1.1.94, 7.2.4.3 | fig|6666666.1032887.peg.2331 or fig|6666666.1032887.peg.2334 | -
3 oxopropanoate NADP plus oxidoreductase CoA malonylating | 3-Oxopropanoate + NADP + CoA <=> NADPH + H+ + Malonyl-CoA | c0bf | 1.2.1.-, 1.2.1.18, 1.2.1.75 | fig|6666666.1032887.peg.18 | -
glycerone phosphate phosphate lyase methylglyoxal forming | Glycerone-phosphate => 2-Oxopropanal + Phosphate | c0bf | 4.2.3.3 | fig|6666666.1032887.peg.521 or fig|6666666.1032887.peg.1108 | -
Propane-1,2-diol:NAD+ oxidoreductase | 1,2-Propanediol + NAD <=> L-Lactaldehyde + NADH + H+ | c0bf | 1.1.1.77 | fig|6666666.1032887.peg.518 or fig|6666666.1032887.peg.518 | -
2-Hydroxybutyrate:NAD+ oxidoreductase | 2-Hydroxybutyrate + NAD <=> NADH + H+ + 2-Oxobutyrate | c0bf | 1.1.1.27 | fig|6666666.1032887.peg.116 | -

Genes: fig|6666666.1104739.peg.241, fig|6666666.1104739.peg.449, fig|6666666.1104739.peg.1038, fig|6666666.1104739.peg.158, fig|6666666.1104739.peg.872, fig|6666666.1104739.peg.159, fig|6666666.1104739.peg.520, fig|6666666.1104739.peg.590, fig|6666666.1032887.peg.942, fig|6666666.1032887.peg.2331, fig|6666666.1032887.peg.2334, fig|6666666.1032887.peg.2820, fig|6666666.1032887.peg.18, fig|6666666.1032887.peg.521, fig|6666666.1032887.peg.1108, fig|6666666.1032887.peg.539, fig|6666666.1032887.peg.518, fig|6666666.1032887.peg.540, fig|6666666.1032887.peg.116